Path2Models BMID000000142322: Pyrimidine metabolism
Organism: Propionibacterium avidum 44067
63 reactions and 43 genes.
The model assigns no subsystems; reactions are grouped by the KEGG pathway of their KEGG reaction, so a group may be only a fragment of its pathway. Arrows are two-way because the pipeline did not curate directions.

reaction | equation | compartment | EC | gene rule | PMID
MNXR56029_i: ATP:UMP phosphotransferase | UDP + ADP ⇌ ATP + UMP(2-) | intracellular | 2.7.4.14, 2.7.4.22, 2.7.4.25, 2.7.4.4 | pyrH or cmk | -
MNXR56037_i: UMP:diphosphate phospho-alpha-D-ribosyltransferase | uracil + 5-phosphoribosyl diphosphate ⇌ diphosphate(3-) + UMP(2-) | intracellular | 2.4.2.9 | pyrR or upp | -
MNXR55810_i: Orotidine-5'-phosphate:diphosphate phospho-alpha-D-ribosyl-transferase | orotate + 5-phosphoribosyl diphosphate ⇌ diphosphate(3-) + orotidine 5'-phosphate(3-) | intracellular | 2.4.2.10 | pyrE | -
MNXR3967_i: orotidine-5'-phosphate carboxy-lyase (UMP-forming) | H(+) + orotidine 5'-phosphate(3-) ⇌ CO(2) + UMP(2-) | intracellular | 4.1.1.23 | pyrF | -
MNXR5306_i: ATP:uridine 5'-phosphotransferase | H(+) + ADP + UMP(2-) ⇌ uridine + ATP | intracellular | 2.7.1.48 | PALO_RS02315 | -
MNXR59210_i: UTP:uridine 5'-phosphotransferase | 2 H(+) + UDP + UMP(2-) ⇌ UTP (3-) + uridine | intracellular | 2.7.1.48 | PALO_RS02315 | -
MNXR56043_i: GTP:uridine 5'-phosphotransferase | H(+) + uridine + GTP ⇌ H(+) + GDP(2-) + UMP(2-) | intracellular | 2.7.1.48 | PALO_RS02315 | -
MNXR55181_i: GTP:cytidine 5'-phosphotransferase | H(+) + cytidine + GTP ⇌ H(+) + GDP(2-) + CMP | intracellular | 2.7.1.-, 2.7.1.48 | PALO_RS02315 | -
MNXR56044_i: ITP:uridine 5'-phosphotransferase | 2 H(+) + UMP(2-) + IDP ⇌ uridine + ITP(3-) | intracellular | 2.7.1.48 | PALO_RS02315 | -
MNXR59209_i: ITP:cytidine 5'-phosphotransferase | 2 H(+) + CMP + IDP ⇌ cytidine + ITP(3-) | intracellular | 2.7.1.48 | PALO_RS02315 | -
MNXR1376_i: ATP:cytidine 5'-phosphotransferase | H(+) + CMP + ADP ⇌ ATP + cytidine | intracellular | 2.7.1.-, 2.7.1.48, 2.7.1.76 | PALO_RS02315 | -
MNXR59163_i: UTP:cytidine 5'-phosphotransferase | 2 H(+) + UDP + CMP ⇌ UTP (3-) + cytidine | intracellular | 2.7.1.48 | PALO_RS02315 | -
MNXR59265_i: dATP:cytidine 5'-phosphotransferase | H(+) + CMP + dADP ⇌ dATP + cytidine | intracellular | 2.7.1.48 | PALO_RS02315 | -
MNXR59318_i: dGTP:cytidine 5'-phosphotransferase | 2 H(+) + CMP + dGDP ⇌ cytidine + dGTP(3-) | intracellular | 2.7.1.48 | PALO_RS02315 | -
MNXR59319_i: dTTP:cytidine 5'-phosphotransferase | 2 H(+) + dTDP + CMP ⇌ cytidine + dTTP(3-) | intracellular | 2.7.1.48 | PALO_RS02315 | -
MNXR59359_i: dCTP:cytidine 5'-phosphotransferase | 2 H(+) + CMP + dCDP ⇌ cytidine + dCTP(3-) | intracellular | 2.7.1.48 | PALO_RS02315 | -
MNXR59360_i: dUTP:cytidine 5'-phosphotransferase | 2 H(+) + CMP + dUDP ⇌ cytidine + dUTP(3-) | intracellular | 2.7.1.48 | PALO_RS02315 | -
MNXR1374_i: Cytidine aminohydrolase | H(+) + H2O + cytidine ⇌ NH4(+) + uridine | intracellular | 3.5.4.5 | PALO_RS02285 | -
MNXR1317_i: UTP:ammonia ligase (ADP-forming) | 2 H(+) + CTP(3-) + ADP + phosphate ⇌ UTP (3-) + NH4(+) + ATP | intracellular | 6.3.4.2 | PALO_RS04150 | -
MNXR1461_i: dCMP aminohydrolase | H(+) + H2O + dCMP(2-) ⇌ NH4(+) + dUMP | intracellular | 3.5.4.12, 3.5.4.14 | PALO_RS01210 | -
MNXR1816_i: dUTP nucleotidohydrolase | H2O + dUTP(3-) ⇌ H(+) + diphosphate(3-) + dUMP | intracellular | 3.6.1.19, 3.6.1.23 | dut or rdgB or PALO_RS08120 | -
MNXR56041_i: ATP:dUMP phosphotransferase | dUDP + ADP ⇌ dUMP + ATP | intracellular | 2.7.4.14, 2.7.4.22, 2.7.4.25, 2.7.4.4, 2.7.4.9, 2.7.4.- | tmk | -
MNXR1812_i: ATP:deoxyuridine 5'-phosphotransferase | H(+) + dUMP + ADP ⇌ ATP + 2'-deoxyuridine | intracellular | 2.7.1.21, 2.7.1.76 | PALO_RS05825 | -
MNXR1478_i: Deoxycytidine aminohydrolase | H(+) + H2O + 2'-deoxycytidine ⇌ NH4(+) + 2'-deoxyuridine | intracellular | 3.5.4.14, 3.5.4.5 | PALO_RS02285 | -
MNXR1813_i: deoxyuridine:orthophosphate 2-deoxy-D-ribosyltransferase | 2'-deoxyuridine + phosphate ⇌ uracil + 2-deoxy-alpha-D-ribose 1-phosphate(2-) | intracellular | 2.4.2.1, 2.4.2.2, 2.4.2.23, 2.4.2.4 | PALO_RS02330 or PALO_RS04265 | -
MNXR5093_i: thymidine:phosphate deoxy-alpha-D-ribosyltransferase | thymidine + phosphate ⇌ thymine + 2-deoxy-alpha-D-ribose 1-phosphate(2-) | intracellular | 2.4.2.2, 2.4.2.4 | PALO_RS04265 | -
MNXR5095_i: 5,10-Methylenetetrahydrofolate:dUMP C-methyltransferase | (6R)-5,10-methylenetetrahydrofolate + dUMP ⇌ dTMP + dihydrofolate(2-) | intracellular | 2.1.1.45 | PALO_RS02565 | -
MNXR55303_i: ATP:dTMP phosphotransferase | dTDP + ADP ⇌ dTMP + ATP | intracellular | 2.7.4.12, 2.7.4.9 | tmk | -
MNXR5091_i: ATP:thymidine 5'-phosphotransferase | H(+) + dTMP + ADP ⇌ ATP + thymidine | intracellular | 2.7.1.21 | PALO_RS05825 | -
MNXR59158_i: UTP:RNA uridylyltransferase | diphosphate(3-) + A 3'-phosphopolynucleotide ⇌ UTP (3-) + A 3'-phosphopolynucleotide | intracellular | 2.7.7.48, 2.7.7.52, 2.7.7.6 | rpoB or PALO_RS01585 or PALO_RS01855 or rpoZ | -
MNXR59153_i: polyribonucleotide:phosphate uridylyltransferase | UDP + A 3'-phosphopolynucleotide ⇌ A 3'-phosphopolynucleotide + phosphate | intracellular | 2.7.7.8 | PALO_RS03595 | -
MNXR59157_i: CTP:RNA cytidylyltransferase (DNA-directed) | A 3'-phosphopolynucleotide + CTP(3-) ⇌ diphosphate(3-) + A 3'-phosphopolynucleotide | intracellular | 2.7.7.48, 2.7.7.6 | rpoB or PALO_RS01585 or PALO_RS01855 or rpoZ | -
MNXR59155_i: polyribonucleotide:phosphate cytidylyltransferase | CDP + A 3'-phosphopolynucleotide ⇌ A 3'-phosphopolynucleotide + phosphate | intracellular | 2.7.7.8 | PALO_RS03595 | -
MNXR14584_i: Deoxycytidine triphosphate:DNA deoxynucleotidyltransferase (DNA-directed) | diphosphate(3-) + DNA ⇌ dCTP(3-) + DNA | intracellular | 2.7.7.7 | dnaE or holA or polA or PALO_RS07260 or PALO_RS09380 or PALO_RS09560 or dnaN | -
MNXR59354_i: dCTP:uridine 5'-phosphotransferase | 2 H(+) + dCDP + UMP(2-) ⇌ uridine + dCTP(3-) | intracellular | 2.7.1.48 | PALO_RS02315 | -
MNXR4649_i: 2'-Deoxyuridine 5'-triphosphate:oxydized-thioredoxin 2'-oxidoreductase | thioredoxin + CTP(3-) ⇌ thioredoxin disulfide + H2O + dCTP(3-) | intracellular | 1.17.4.2 | PALO_RS00395 | -
MNXR55764_i: ATP:dCDP phosphotransferase | H(+) + ATP + dCDP ⇌ dCTP(3-) + ADP | intracellular | 2.7.4.6 | ndk | -
MNXR55892_i: 2'-Deoxyuridine 5'-diphosphate:oxidized-thioredoxin 2'-oxidoreductase | thioredoxin + UDP ⇌ thioredoxin disulfide + H2O + dUDP | intracellular | 1.17.4.1 | PALO_RS00490 or PALO_RS00495 or PALO_RS05960 | -
MNXR59355_i: dUTP:uridine 5'-phosphotransferase | 2 H(+) + dUDP + UMP(2-) ⇌ uridine + dUTP(3-) | intracellular | 2.7.1.48 | PALO_RS02315 | -
MNXR4651_i: 2'-Deoxyuridine 5'-triphosphate:oxydized-thioredoxin 2'-oxidoreductase | thioredoxin disulfide + H2O + dUTP(3-) ⇌ UTP (3-) + thioredoxin | intracellular | 1.17.4.2 | PALO_RS00395 | -
MNXR5117_i: NADPH:oxidized-thioredoxin oxidoreductase | H(+) + thioredoxin disulfide + NADPH ⇌ thioredoxin + NADP(+) | intracellular | 1.6.4.5, 1.8.1.9 | trxB | -
MNXR55890_i: 2'-Deoxycytidine diphosphate:oxidized-thioredoxin 2'-oxidoreductase | thioredoxin + CDP ⇌ thioredoxin disulfide + H2O + dCDP | intracellular | 1.17.4.1 | PALO_RS00490 or PALO_RS00495 or PALO_RS05960 | -
MNXR55188_i: ATP:dCMP phosphotransferase | dCDP + ADP ⇌ dCMP(2-) + ATP | intracellular | 2.7.4.14, 2.7.4.25, 2.7.4.- | cmk | -
MNXR55753_i: dCDP nucleotidohydrolase | H2O + dCDP ⇌ H(+) + dCMP(2-) + phosphate | intracellular | 3.6.1.12, 3.6.1.15, 3.6.1.19, 3.6.1.6, 3.6.1.9 | cmk | -
MNXR55759_i: ATP:UDP phosphotransferase | H(+) + UDP + ATP ⇌ UTP (3-) + ADP | intracellular | 2.7.4.6 | ndk | -
MNXR32700_i: UTP:L-glutamine amido-ligase (ADP-forming) | 2 H(+) + CTP(3-) + ADP + L-glutamate + phosphate ⇌ UTP (3-) + H2O + ATP + L-glutamine zwitterion | intracellular | 6.3.4.2 | PALO_RS04150 | -
MNXR33037_i: hydrogen-carbonate:L-glutamine amido-ligase (ADP-forming, carbamate-phosphorylating) | H2O + 2 ATP + L-glutamine zwitterion + bicarbonate ⇌ 2 H(+) + carbamoyl phosphate(2-) + 2 ADP + L-glutamate + phosphate | intracellular | 6.3.5.5 | carB or PALO_RS06095 | -
MNXR856_i: carbamoyl-phosphate:L-aspartate carbamoyltransferase | H(+) + N-carbamoyl-L-aspartate(2-) + phosphate ⇌ carbamoyl phosphate(2-) + L-aspartate(1-) | intracellular | 2.1.3.2 | PALO_RS06105 | -
MNXR3903_i: Uridine triphosphate pyrophosphohydrolase | H(+) + diphosphate(3-) + UMP(2-) ⇌ UTP (3-) + H2O | intracellular | 3.1.3.31, 3.1.4.1, 3.6.1.19, 3.6.1.23, 3.6.1.8, 3.6.1.9 | rdgB or PALO_RS08120 | -
MNXR55763_i: ATP:dUDP phosphotransferase | H(+) + ATP + dUDP ⇌ dUTP(3-) + ADP | intracellular | 2.7.4.6 | ndk | -
MNXR59266_i: dATP:uridine 5'-phosphotransferase | H(+) + dADP + UMP(2-) ⇌ dATP + uridine | intracellular | 2.7.1.48 | PALO_RS02315 | -
MNXR59295_i: dGTP:uridine 5'-phosphotransferase | 2 H(+) + dGDP + UMP(2-) ⇌ uridine + dGTP(3-) | intracellular | 2.7.1.48 | PALO_RS02315 | -
MNXR59320_i: dTTP:uridine 5'-phosphotransferase | 2 H(+) + dTDP + UMP(2-) ⇌ uridine + dTTP(3-) | intracellular | 2.7.1.48 | PALO_RS02315 | -
MNXR14585_i: deoxythymidine triphosphate:DNA deoxynucleotidyltransferase (DNA-directed) | diphosphate(3-) + DNA ⇌ dTTP(3-) + DNA | intracellular | 2.7.7.7 | dnaE or holA or polA or PALO_RS07260 or PALO_RS09380 or PALO_RS09560 or dnaN | -
MNXR55761_i: ATP:dTDP phosphotransferase | H(+) + dTDP + ATP ⇌ dTTP(3-) + ADP | intracellular | 2.7.4.6 | ndk | -
MNXR9364_i: (S)-dihydroorotate:fumarate oxidoreductase | orotate + succinate(2-) ⇌ (S)-dihydroorotate + fumarate(2-) | intracellular | 1.3.98.1 | PALO_RS06080 or PALO_RS09875 | -
MNXR1576_i: (S)-dihydroorotate amidohydrolase | H2O + (S)-dihydroorotate ⇌ H(+) + N-carbamoyl-L-aspartate(2-) | intracellular | 3.5.2.3 | PALO_RS06100 | -
MNXR59294_i: (S)-dihydroorotate:quinone oxidoreductase | orotate + a quinol ⇌ a quinone + (S)-dihydroorotate | intracellular | 1.3.5.2 | PALO_RS06080 or PALO_RS09875 | -
MNXR5700_i: (S)-dihydroorotate:NAD+ oxidoreductase | H(+) + NADH(2-) + orotate ⇌ (S)-dihydroorotate + NAD(+) | intracellular | 1.3.1.14, 1.3.3.2, 1.3.99.11 | PALO_RS06080 or PALO_RS09875 | -
MNXR55760_i: ATP:CDP phosphotransferase | H(+) + CDP + ATP ⇌ CTP(3-) + ADP | intracellular | 2.7.4.3, 2.7.4.6 | ndk | -
MNXR55182_i: ATP:CMP phosphotransferase | CDP + ADP ⇌ ATP + CMP | intracellular | 2.7.4.14, 2.7.4.25, 2.7.4.3 | cmk | -
MNXR34_i: 2',3'-Cyclic UMP 3'-nucleotidohydrolase | H2O + 2',3'-cyclic UMP ⇌ H(+) + 3'-UMP | intracellular | 3.1.4.16 | PALO_RS01630 | -
MNXR35_i: 2',3'-Cyclic CMP 3'-nucleotidohydrolase | H2O + 2',3'-cyclic CMP ⇌ H(+) + 3'-CMP | intracellular | 3.1.4.16 | PALO_RS01630 | -